One subsystem of AGORA2 Staphylococcus aureus M0934, a genome-scale metabolic model of Staphylococcus aureus M0934, version 2.01: 11 reactions and 3 genes.

1. Cobinamide adenyltransferase, EC 2.5.1.17
   ATP + Cobinamide + H+ ⇌ Adenosyl cobinamide + triphosphate(5-)  (cytosol)

2. Adenosyl cobinamide kinase, EC 2.7.1.156
   Adenosyl cobinamide + ATP → Adenosyl cobinamide phosphate + ADP + H+  (cytosol)

3. Adenosyl cobinamide phosphate guanyltransferase, EC 2.7.1.156
   Adenosyl cobinamide phosphate + GTP + H+ → Adenosine-GDP-cobinamide + Diphosphate  (cytosol)

4. Adenosylcobalamin 5-phosphate synthase, EC 3.1.3.73
   Adenosine-GDP-cobinamide + N1-(alpha-D-ribosyl)-5,6-dimethylbenzimidazole → Adenosylcobalamin + GMP + H+  (cytosol)

5. cob(I)alamin adenosyltransferase, EC 2.5.1.17
   ATP + Cob(I)alamin + H+ ⇌ Adenosylcobalamin + triphosphate(5-)  (cytosol)

6. Oxygen Independent coproporphyrinogen-III oxidase, EC 1.3.99.22
   2 S-Adenosyl-L-methionine + Coproporphyrinogen III → 2 CO2 + 2 5-Deoxyadenosine + 2 L-methionine + Protoporphyrinogen IX  (cytosol)

7. alpha-ribazole 5-phosphate phosphatase, EC 3.1.3.-
   N1-(5-Phospho-alpha-D-ribosyl)-5,6-dimethylbenzimidazole + H2O → phosphate + N1-(alpha-D-ribosyl)-5,6-dimethylbenzimidazole  (cytosol)

8. S adenosyl L methionine uroporphyrinogen III C methyltransferase
   S-Adenosyl-L-methionine + Uroporphyrinogen III ⇌ S-Adenosyl-L-homocysteine + H+ + Precorrin 1  (cytosol)
   Genes: U3O_RS07845

9. S adenosyl L methionine precorrin 1 C methyltransferase
   S-Adenosyl-L-methionine + Precorrin 1 ⇌ S-Adenosyl-L-homocysteine + dihydrosirohydrochlorin  (cytosol)
   Genes: U3O_RS07845

10. sirohydrochlorin dehydrogenase (NAD), EC 1.3.1.76, 2.1.1.107
   dihydrosirohydrochlorin + NAD+ → H+ + NADH + sirohydrochlorin  (cytosol)
   Genes: 1158701.3.718_2.peg or 1158701.3.935_1.peg

11. sirohydrochlorin ferrochelatase, EC 2.1.1.107, 1.3.1.76, 4.99.1.4
   Fe2+ + sirohydrochlorin → 3 H+ + Siroheme  (cytosol)

Genes: U3O_RS07845, 1158701.3.718_2.peg, 1158701.3.935_1.peg

Subsystem: Vitamin B12 metabolism